# C5-Branched dibasic acid metabolism - Acidovorax sp. JMULE5
KEGG pathway aciv00660
Organism: Acidovorax sp. JMULE5 (Prokaryotes > Bacteria > Betaproteobacteria > Acidovorax)
The steps and any description are KEGG's general ones. This genome's genes are matched to them by orthology.
Only part of this genome's gene assignments is listed here.
Class: Metabolism > Carbohydrate metabolism

[Isoleucine biosynthesis, pyruvate => 2-oxobutanoate (module M00535, partly present)]
(1) Pyruvate => (R)-2-Methylmalate. Reaction R07399.
(2) (R)-2-Methylmalate <=> 2-Methylmaleate. (R)-2-Methylmalate <=> 2-Methylmaleate + H2O (R03896, EC 4.2.1.35). Catalysed by 3-isopropylmalate/(R)-2-methylmalate dehydratase large subunit: leuC (EXV95_09425); 3-isopropylmalate/(R)-2-methylmalate dehydratase small subunit: leuD (EXV95_09435).
(3) 2-Methylmaleate <=> D-erythro-3-Methylmalate. 2-Methylmaleate + H2O <=> D-erythro-3-Methylmalate (R03898, EC 4.2.1.35). Catalysed by 3-isopropylmalate/(R)-2-methylmalate dehydratase large subunit: leuC; 3-isopropylmalate/(R)-2-methylmalate dehydratase small subunit: leuD.
(4) D-erythro-3-Methylmalate <=> 2-Oxobutanoate. 2-Oxobutanoate + CO2 + NADH + H+ <=> D-erythro-3-Methylmalate + NAD+ (R00994, EC 1.1.1.85). Catalysed by 3-isopropylmalate dehydrogenase: leuB (EXV95_09440).

[Further reactions]
* Pyruvate => Parapyruvate. Parapyruvate <=> 2 Pyruvate (R00008, EC 4.1.3.17). Catalysed by 4-hydroxy-4-methyl-2-oxoglutarate aldolase: ligK (EXV95_14945).
* Pyruvate => (S)-2-Acetolactate. (S)-2-Acetolactate + CO2 <=> 2 Pyruvate (R00226, EC 2.2.1.6). Catalysed by acetolactate synthase I/II/III large subunit: EXV95_02320; acetolactate synthase I/III small subunit: ilvN (EXV95_02325).
* Itaconate <=> Itaconyl-CoA. ATP + Itaconate + CoA <=> ADP + Orthophosphate + Itaconyl-CoA (R02404, EC 6.2.1.5). Catalysed by succinyl-CoA synthetase alpha subunit: sucD (EXV95_15420).
